One subsystem of AGORA2 Escherichia coli 900105 10e, a genome-scale metabolic model of Escherichia coli 900105 10e, version 2.01: 1147 reactions (part 5 of 6).

- 3-(n-Morpholino)Propanesulfonic Acid [extracellular space] ⇌ 3-(n-Morpholino)Propanesulfonic Acid [periplasm]. 3-(n-Morpholino)Propanesulfonic Acid diffusion extracellular to periplasm, no gene assigned.
- ATP [cytosol] + H2O [cytosol] + 3-(n-Morpholino)Propanesulfonic Acid [periplasm] → ADP [cytosol] + H+ [cytosol] + 3-(n-Morpholino)Propanesulfonic Acid [cytosol] + phosphate [cytosol]. MOPS transport via ABC system, periplasmatic, no gene assigned.
- Menaquinone 7 [cytosol] → Menaquinone 7 [periplasm]. Menaquinone 7 secretion, periplasmatic, no gene assigned.
- Menaquinone 7 [extracellular space] ⇌ Menaquinone 7 [periplasm]. Menaquinone 7 diffusion extracellular to periplasm, no gene assigned.
- Morphine 3-Glucuronide [extracellular space] ⇌ Morphine 3-Glucuronide [periplasm]. Morphine 3-Glucuronide diffusion extracellular to periplasm, no gene assigned.
- H+ [periplasm] + Morphine 3-Glucuronide [periplasm] → H+ [cytosol] + Morphine 3-Glucuronide [cytosol]. Glucuronate transport in via proton symport Morphine 3-Glucuronide, periplasmatic, no gene assigned.
- Morphine 6-Glucuronide [extracellular space] ⇌ Morphine 6-Glucuronide [periplasm]. Morphine 6-Glucuronide diffusion extracellular to periplasm, no gene assigned.
- H+ [periplasm] + Morphine 6-Glucuronide [periplasm] → H+ [cytosol] + Morphine 6-Glucuronide [cytosol]. Glucuronate transport in via proton symport Morphine 6-Glucuronide, periplasmatic, no gene assigned.
- Morphine [cytosol] → Morphine [periplasm]. beta-glucuronidase reaction product export Morphine, periplasmatic, no gene assigned.
- Morphine [extracellular space] ⇌ Morphine [periplasm]. Morphine diffusion extracellular to periplasm, no gene assigned.
- methanesulfonate [extracellular space] ⇌ methanesulfonate [periplasm]. methanesulfonate diffusion extracellular to periplasm, no gene assigned.
- ATP [cytosol] + H2O [cytosol] + methanesulfonate [periplasm] → ADP [cytosol] + H+ [cytosol] + methanesulfonate [cytosol] + phosphate [cytosol]. methanesulfonate transport via ABC system (periplasm), periplasmatic, no gene assigned.
- 5-Methyltetrahydrofolate [cytosol] → 5-Methyltetrahydrofolate [periplasm]. Transport of Thf, Extracellular , periplasmatic, no gene assigned.
- Metronidazole Beta-D-Glucuronide [extracellular space] ⇌ Metronidazole Beta-D-Glucuronide [periplasm]. Metronidazole Beta-D-Glucuronide diffusion extracellular to periplasm, no gene assigned.
- H+ [periplasm] + Metronidazole Beta-D-Glucuronide [periplasm] → H+ [cytosol] + Metronidazole Beta-D-Glucuronide [cytosol]. Glucuronate transport in via proton symport Metronidazole Beta-D-Glucuronide, periplasmatic, no gene assigned.
- Metronidazole [cytosol] → Metronidazole [periplasm]. beta-glucuronidase reaction product export Metronidazole, periplasmatic, no gene assigned.
- Metronidazole [extracellular space] ⇌ Metronidazole [periplasm]. Metronidazole diffusion extracellular to periplasm, no gene assigned.
- Sodium [extracellular space] ⇌ Sodium [periplasm]. Sodium diffusion extracellular to periplasm, no gene assigned.
- H+ [cytosol] + Nicotinate [cytosol] ⇌ H+ [periplasm] + Nicotinate [periplasm]. Nicotinic acid transport by proton symport reversible, periplasmatic, no gene assigned.
- Nicotinate [extracellular space] ⇌ Nicotinate [periplasm]. Nicotinate diffusion extracellular to periplasm, no gene assigned.
- H+ [periplasm] + Sodium [cytosol] ⇌ H+ [cytosol] + Sodium [periplasm]. Sodium Proton Antiporter (H:Na Is 1:1), periplasmatic, no gene assigned.
- H+ [cytosol] + Nicotinamide [cytosol] ⇌ H+ [periplasm] + Nicotinamide [periplasm]. Nicotinamide transport by proton symport reversible, periplasmatic, no gene assigned.
- Nicotinamide [extracellular space] ⇌ Nicotinamide [periplasm]. Nicotinamide diffusion extracellular to periplasm, no gene assigned.
- Nitrosochloramphenicol [extracellular space] ⇌ Nitrosochloramphenicol [periplasm]. Nitrosochloramphenicol diffusion extracellular to periplasm, no gene assigned.
- Ammonium [periplasm] ⇌ Ammonium [cytosol]. Transport of Ammonium ion, periplasmatic, no gene assigned.
- Ammonium [extracellular space] ⇌ Ammonium [periplasm]. Ammonium diffusion extracellular to periplasm, no gene assigned.
- NMN [extracellular space] ⇌ NMN [periplasm]. NMN diffusion extracellular to periplasm, no gene assigned.
- NMN [periplasm] → NMN [cytosol]. NMN permease, periplasmatic, no gene assigned.
- Nitrite [extracellular space] ⇌ Nitrite [periplasm]. Nitrite diffusion extracellular to periplasm, no gene assigned.
- H+ [periplasm] + Nitrite [periplasm] ⇌ H+ [cytosol] + Nitrite [cytosol]. nitrite transport in via proton symport, reversible, periplasmatic, no gene assigned.
- Nitrite [cytosol] + Nitrate [periplasm] → Nitrite [periplasm] + Nitrate [cytosol]. nitrate transport in via nitrite antiport, periplasmatic, no gene assigned.
- Nitrate [extracellular space] ⇌ Nitrate [periplasm]. Nitrate diffusion extracellular to periplasm, no gene assigned.
- ATP [cytosol] + H2O [cytosol] + Nitrate [periplasm] → ADP [cytosol] + H+ [cytosol] + Nitrate [cytosol] + phosphate [cytosol]. nitrate transport via ABC system, periplasmatic (EC 3.6.3.26), no gene assigned.
- H+ [periplasm] + Nitrate [periplasm] → H+ [cytosol] + Nitrate [cytosol]. nitrate transport in via proton symport, periplasmatic, no gene assigned.
- Nisoldipine (M5) Glucuronide [extracellular space] ⇌ Nisoldipine (M5) Glucuronide [periplasm]. Nisoldipine (M5) Glucuronide diffusion extracellular to periplasm, no gene assigned.
- H+ [periplasm] + Nisoldipine (M5) Glucuronide [periplasm] → H+ [cytosol] + Nisoldipine (M5) Glucuronide [cytosol]. Glucuronate transport in via proton symport Nisoldipine (M5) Glucuronide, periplasmatic, no gene assigned.
- Nisoldipine (M5) [cytosol] → Nisoldipine (M5) [periplasm]. beta-glucuronidase reaction product export Nisoldipine (M5), periplasmatic, no gene assigned.
- Nisoldipine (M5) [extracellular space] ⇌ Nisoldipine (M5) [periplasm]. Nisoldipine (M5) diffusion extracellular to periplasm, no gene assigned.
- Norverapamil Glucuronide [extracellular space] ⇌ Norverapamil Glucuronide [periplasm]. Norverapamil Glucuronide diffusion extracellular to periplasm, no gene assigned.
- H+ [periplasm] + Norverapamil Glucuronide [periplasm] → H+ [cytosol] + Norverapamil Glucuronide [cytosol]. Glucuronate transport in via proton symport Norverapamil Glucuronide, periplasmatic, no gene assigned.
- Norverapamil [extracellular space] ⇌ Norverapamil [periplasm]. Norverapamil diffusion extracellular to periplasm, no gene assigned.
- Nitrazepam, Benzalin, Neozepam [extracellular space] ⇌ Nitrazepam, Benzalin, Neozepam [periplasm]. Nitrazepam, Benzalin, Neozepam diffusion extracellular to periplasm, no gene assigned.
- N-Hydroxylated Phenacetin Glucuronide [extracellular space] ⇌ N-Hydroxylated Phenacetin Glucuronide [periplasm]. N-Hydroxylated Phenacetin Glucuronide diffusion extracellular to periplasm, no gene assigned.
- N-Hydroxylated Phenacetin Glucuronide [periplasm] + H+ [periplasm] → N-Hydroxylated Phenacetin Glucuronide [cytosol] + H+ [cytosol]. Glucuronate transport in via proton symport N-Hydroxylated Phenacetin Glucuronide, periplasmatic, no gene assigned.
- N-Hydroxylated Phenacetin [cytosol] → N-Hydroxylated Phenacetin [periplasm]. beta-glucuronidase reaction product export N-Hydroxylated Phenacetin, periplasmatic, no gene assigned.
- N-Hydroxylated Phenacetin [extracellular space] ⇌ N-Hydroxylated Phenacetin [periplasm]. N-Hydroxylated Phenacetin diffusion extracellular to periplasm, no gene assigned.
- O2 [periplasm] → O2 [cytosol]. O2 transport in via diffusion, periplasmatic, no gene assigned.
- O2 [extracellular space] ⇌ O2 [periplasm]. O2 diffusion extracellular to periplasm, no gene assigned.
- octadecanoate (n-C18:0) [extracellular space] ⇌ octadecanoate (n-C18:0) [periplasm]. octadecanoate (n-C18:0) diffusion extracellular to periplasm, no gene assigned.
- H+ [periplasm] + octadecanoate (n-C18:0) [periplasm] → H+ [cytosol] + octadecanoate (n-C18:0) [cytosol]. Octadecanoate transport via proton symport, periplasmatic, no gene assigned.
- O-Desmethylepigalantamine Glucuronide [extracellular space] ⇌ O-Desmethylepigalantamine Glucuronide [periplasm]. O-Desmethylepigalantamine Glucuronide diffusion extracellular to periplasm, no gene assigned.
- H+ [periplasm] + O-Desmethylepigalantamine Glucuronide [periplasm] → H+ [cytosol] + O-Desmethylepigalantamine Glucuronide [cytosol]. Glucuronate transport in via proton symport O-Desmethylepigalantamine Glucuronide, periplasmatic, no gene assigned.
- O-Desmethylepigalantamine [cytosol] → O-Desmethylepigalantamine [periplasm]. beta-glucuronidase reaction product export O-Desmethylepigalantamine, periplasmatic, no gene assigned.
- O-Desmethylepigalantamine [extracellular space] ⇌ O-Desmethylepigalantamine [periplasm]. O-Desmethylepigalantamine diffusion extracellular to periplasm, no gene assigned.
- O-Desmethylgalantamine Glucuronide [extracellular space] ⇌ O-Desmethylgalantamine Glucuronide [periplasm]. O-Desmethylgalantamine Glucuronide diffusion extracellular to periplasm, no gene assigned.
- H+ [periplasm] + O-Desmethylgalantamine Glucuronide [periplasm] → H+ [cytosol] + O-Desmethylgalantamine Glucuronide [cytosol]. Glucuronate transport in via proton symport O-Desmethylgalantamine Glucuronide, periplasmatic, no gene assigned.
- O-Desmethylgalantamine [cytosol] → O-Desmethylgalantamine [periplasm]. beta-glucuronidase reaction product export O-Desmethylgalantamine, periplasmatic, no gene assigned.
- O-Desmethylgalantamine [extracellular space] ⇌ O-Desmethylgalantamine [periplasm]. O-Desmethylgalantamine diffusion extracellular to periplasm, no gene assigned.
- Etravarine Monohydroxylated Glucuronide (M7) [extracellular space] ⇌ Etravarine Monohydroxylated Glucuronide (M7) [periplasm]. Etravarine Monohydroxylated Glucuronide (M7) diffusion extracellular to periplasm, no gene assigned.
- H+ [periplasm] + Etravarine Monohydroxylated Glucuronide (M7) [periplasm] → H+ [cytosol] + Etravarine Monohydroxylated Glucuronide (M7) [cytosol]. Glucuronate transport in via proton symport Etravarine Monohydroxylated Glucuronide (M7), periplasmatic, no gene assigned.
- Etravarine Monohydroxylated (M1, M2, M3) [cytosol] → Etravarine Monohydroxylated (M1, M2, M3) [periplasm]. beta-glucuronidase reaction product export Etravarine Monohydroxylated (M1  M2  M3), periplasmatic, no gene assigned.
- Etravarine Monohydroxylated (M1, M2, M3) [extracellular space] ⇌ Etravarine Monohydroxylated (M1, M2, M3) [periplasm]. Etravarine Monohydroxylated (M1, M2, M3) diffusion extracellular to periplasm, no gene assigned.
- Phenobarbital O-Glucuronide [extracellular space] ⇌ Phenobarbital O-Glucuronide [periplasm]. Phenobarbital O-Glucuronide diffusion extracellular to periplasm, no gene assigned.
- H+ [periplasm] + Phenobarbital O-Glucuronide [periplasm] → H+ [cytosol] + Phenobarbital O-Glucuronide [cytosol]. Glucuronate transport in via proton symport Phenobarbital O-Glucuronide, periplasmatic, no gene assigned.
- P-Hydroxyphenobarbital [cytosol] → P-Hydroxyphenobarbital [periplasm]. beta-glucuronidase reaction product export P-Hydroxyphenobarbital, periplasmatic, no gene assigned.
- P-Hydroxyphenobarbital [extracellular space] ⇌ P-Hydroxyphenobarbital [periplasm]. P-Hydroxyphenobarbital diffusion extracellular to periplasm, no gene assigned.
- oxalate(2-) [cytosol] → oxalate(2-) [periplasm]. Oxalate secretion by diffusion, periplasmatic, no gene assigned.
- oxalate(2-) [extracellular space] ⇌ oxalate(2-) [periplasm]. oxalate(2-) diffusion extracellular to periplasm, no gene assigned.
- phenylacetate [extracellular space] ⇌ phenylacetate [periplasm]. phenylacetate diffusion extracellular to periplasm, no gene assigned.
- H+ [periplasm] + phenylacetate [periplasm] ⇌ H+ [cytosol] + phenylacetate [cytosol]. phenylacetate transport in via proton symporter, periplasmatic, no gene assigned.
- Lead [extracellular space] ⇌ Lead [periplasm]. Lead diffusion extracellular to periplasm, no gene assigned.
- ATP [cytosol] + H2O [cytosol] + Lead [cytosol] → ADP [cytosol] + H+ [cytosol] + Lead [periplasm] + phosphate [cytosol]. Lead (Pb+2) ABC transporter, periplasmatic, no gene assigned.
- p-Cresol [extracellular space] ⇌ p-Cresol [periplasm]. p-Cresol diffusion extracellular to periplasm, no gene assigned.
- H+ [periplasm] + p-Cresol [periplasm] ⇌ H+ [cytosol] + p-Cresol [cytosol]. p-cresol transport via proton symport, periplasmatic, no gene assigned.
- Protoheme [extracellular space] ⇌ Protoheme [periplasm]. Protoheme diffusion extracellular to periplasm, no gene assigned.
- ATP [cytosol] + H2O [cytosol] + Protoheme [periplasm] → ADP [cytosol] + H+ [cytosol] + Protoheme [cytosol] + phosphate [cytosol]. Heme transport via ABC system, periplasmatic, no gene assigned.
- L-phenylalanine [extracellular space] ⇌ L-phenylalanine [periplasm]. L-phenylalanine diffusion extracellular to periplasm, no gene assigned.
- H+ [periplasm] + L-phenylalanine [periplasm] → H+ [cytosol] + L-phenylalanine [cytosol]. L-phenylalanine transport via proton symport, periplasmatic, no gene assigned.
- L-phenylalanine [periplasm] ⇌ L-phenylalanine [cytosol]. Transport of L-Phenylalanine  via Diffusion, periplasmatic, no gene assigned.
- 3-(3-Hydroxyphenyl)Propionate Glucuronide [extracellular space] ⇌ 3-(3-Hydroxyphenyl)Propionate Glucuronide [periplasm]. 3-(3-Hydroxyphenyl)Propionate Glucuronide diffusion extracellular to periplasm, no gene assigned.
- H+ [periplasm] + 3-(3-Hydroxyphenyl)Propionate Glucuronide [periplasm] → H+ [cytosol] + 3-(3-Hydroxyphenyl)Propionate Glucuronide [cytosol]. Glucuronate transport in via proton symport 3-(3-Hydroxyphenyl)Propionate Glucuronide, periplasmatic, no gene assigned.
- p-hydroxyphenylpropionic acid [cytosol] → p-hydroxyphenylpropionic acid [periplasm]. beta-glucuronidase reaction product export 3-(3-hydroxyphenyl)propionate, periplasmatic, no gene assigned.
- p-hydroxyphenylpropionic acid [extracellular space] ⇌ p-hydroxyphenylpropionic acid [periplasm]. p-hydroxyphenylpropionic acid diffusion extracellular to periplasm, no gene assigned.
- Phenacetin Glucuronide [extracellular space] ⇌ Phenacetin Glucuronide [periplasm]. Phenacetin Glucuronide diffusion extracellular to periplasm, no gene assigned.
- H+ [periplasm] + Phenacetin Glucuronide [periplasm] → H+ [cytosol] + Phenacetin Glucuronide [cytosol]. Glucuronate transport in via proton symport Phenacetin Glucuronide, periplasmatic, no gene assigned.
- Pimelate [extracellular space] ⇌ Pimelate [periplasm]. Pimelate diffusion extracellular to periplasm, no gene assigned.
- Pimelate [periplasm] ⇌ Pimelate [cytosol]. pimelate transport via diffusion, reversible, periplasmatic, no gene assigned.
- ATP [cytosol] + H2O [cytosol] + phosphate [periplasm] → ADP [cytosol] + H+ [cytosol] + 2 phosphate [cytosol]. phosphate transport via ABC system, periplasmatic, no gene assigned.
- H+ [periplasm] + phosphate [periplasm] → H+ [cytosol] + phosphate [cytosol]. PIt6b irreversible, periplasmatic, no gene assigned.
- 3 Sodium [periplasm] + phosphate [periplasm] → 3 Sodium [cytosol] + phosphate [cytosol]. PIt7ir, periplasmatic, no gene assigned.
- phosphate [extracellular space] ⇌ phosphate [periplasm]. hydrogenphosphate diffusion extracellular to periplasm, no gene assigned.
- (R)-Pantothenate [extracellular space] ⇌ (R)-Pantothenate [periplasm]. (R)-Pantothenate diffusion extracellular to periplasm, no gene assigned.
- Sodium [periplasm] + (R)-Pantothenate [periplasm] → Sodium [cytosol] + (R)-Pantothenate [cytosol]. Pantothenate sodium symporter, periplasmatic, no gene assigned.
- H+ [cytosol] + Propionate [cytosol] ⇌ H+ [periplasm] + Propionate [periplasm]. Propionate transport via proton symport reversible, periplasmatic, no gene assigned.
- Propionate [extracellular space] ⇌ Propionate [periplasm]. propionate diffusion extracellular to periplasm, no gene assigned.
- Diphosphate [cytosol] → Diphosphate [periplasm]. Diphosphate exporter, periplasmatic, no gene assigned.
- Diphosphate [extracellular space] ⇌ Diphosphate [periplasm]. Diphosphate diffusion extracellular to periplasm, no gene assigned.
- Phenylpropanoate [extracellular space] ⇌ Phenylpropanoate [periplasm]. Phenylpropanoate diffusion extracellular to periplasm, no gene assigned.
- H+ [periplasm] + Phenylpropanoate [periplasm] ⇌ H+ [cytosol] + Phenylpropanoate [cytosol]. 3-phenylpropionate transport via proton symport, reversible, periplasmatic, no gene assigned.
- Probenecid Acyl Beta-D-Glucuronide [extracellular space] ⇌ Probenecid Acyl Beta-D-Glucuronide [periplasm]. Probenecid Acyl Beta-D-Glucuronide diffusion extracellular to periplasm, no gene assigned.
- H+ [periplasm] + Probenecid Acyl Beta-D-Glucuronide [periplasm] → H+ [cytosol] + Probenecid Acyl Beta-D-Glucuronide [cytosol]. Glucuronate transport in via proton symport Probenecid Acyl Beta-D-Glucuronide, periplasmatic, no gene assigned.
- Probenecid [cytosol] → Probenecid [periplasm]. beta-glucuronidase reaction product export Probenecid, periplasmatic, no gene assigned.
- Probenecid [extracellular space] ⇌ Probenecid [periplasm]. Probenecid diffusion extracellular to periplasm, no gene assigned.
- Prontosil Glucuronide [extracellular space] ⇌ Prontosil Glucuronide [periplasm]. Prontosil Glucuronide diffusion extracellular to periplasm, no gene assigned.
- H+ [periplasm] + Prontosil Glucuronide [periplasm] → H+ [cytosol] + Prontosil Glucuronide [cytosol]. Glucuronate transport in via proton symport Prontosil Glucuronide, periplasmatic, no gene assigned.
- Prontosil [cytosol] → Prontosil [periplasm]. beta-glucuronidase reaction product export Prontosil, periplasmatic, no gene assigned.
- Prontosil [extracellular space] ⇌ Prontosil [periplasm]. Prontosil diffusion extracellular to periplasm, no gene assigned.
- Propranolol Glucuronide [extracellular space] ⇌ Propranolol Glucuronide [periplasm]. Propranolol Glucuronide diffusion extracellular to periplasm, no gene assigned.
- H+ [periplasm] + Propranolol Glucuronide [periplasm] → H+ [cytosol] + Propranolol Glucuronide [cytosol]. Glucuronate transport in via proton symport Propranolol Glucuronide, periplasmatic, no gene assigned.
- Propranolol [cytosol] → Propranolol [periplasm]. beta-glucuronidase reaction product export Propranolol, periplasmatic, no gene assigned.
- Propranolol [extracellular space] ⇌ Propranolol [periplasm]. Propranolol diffusion extracellular to periplasm, no gene assigned.
- L-proline [extracellular space] ⇌ L-proline [periplasm]. L-proline diffusion extracellular to periplasm, no gene assigned.
- L-proline [periplasm] ⇌ L-proline [cytosol]. Transport of Proline via Pat4, periplasmatic, no gene assigned.
- ATP [cytosol] + H2O [cytosol] + L-proline [periplasm] → ADP [cytosol] + H+ [cytosol] + phosphate [cytosol] + L-proline [cytosol]. L-proline transport via ABC system, periplasmatic, no gene assigned.
- H+ [periplasm] + L-proline [periplasm] → H+ [cytosol] + L-proline [cytosol]. L proline transport in via proton symport, periplasmatic, no gene assigned.
- Sodium [periplasm] + L-proline [periplasm] → Sodium [cytosol] + L-proline [cytosol]. Na+/Proline-L Symporter, periplasmatic, no gene assigned.
- Paroxetine Mii Glucuronide [extracellular space] ⇌ Paroxetine Mii Glucuronide [periplasm]. Paroxetine Mii Glucuronide diffusion extracellular to periplasm, no gene assigned.
- H+ [periplasm] + Paroxetine Mii Glucuronide [periplasm] → H+ [cytosol] + Paroxetine Mii Glucuronide [cytosol]. Glucuronate transport in via proton symport Paroxetine Mii Glucuronide, periplasmatic, no gene assigned.
- Paroxetine Mii [cytosol] → Paroxetine Mii [periplasm]. beta-glucuronidase reaction product export Paroxetine Mii, periplasmatic, no gene assigned.
- Paroxetine Mii [extracellular space] ⇌ Paroxetine Mii [periplasm]. Paroxetine Mii diffusion extracellular to periplasm, no gene assigned.
- Paroxetine Mi Glucuronide [extracellular space] ⇌ Paroxetine Mi Glucuronide [periplasm]. Paroxetine Mi Glucuronide diffusion extracellular to periplasm, no gene assigned.
- H+ [periplasm] + Paroxetine Mi Glucuronide [periplasm] → H+ [cytosol] + Paroxetine Mi Glucuronide [cytosol]. Glucuronate transport in via proton symport Paroxetine Mi Glucuronide, periplasmatic, no gene assigned.
- Paroxetine Mi [cytosol] → Paroxetine Mi [periplasm]. beta-glucuronidase reaction product export Paroxetine Mi, periplasmatic, no gene assigned.
- Paroxetine Mi [extracellular space] ⇌ Paroxetine Mi [periplasm]. Paroxetine Mi diffusion extracellular to periplasm, no gene assigned.
- pitavastatin-glucuronide [extracellular space] ⇌ pitavastatin-glucuronide [periplasm]. pitavastatin-glucuronide diffusion extracellular to periplasm, no gene assigned.
- H+ [periplasm] + pitavastatin-glucuronide [periplasm] → H+ [cytosol] + pitavastatin-glucuronide [cytosol]. Glucuronate transport in via proton symport pitavastatin-glucuronide, periplasmatic, no gene assigned.
- pitavastatin [cytosol] → pitavastatin [periplasm]. beta-glucuronidase reaction product export pitavastatin, periplasmatic, no gene assigned.
- pitavastatin [extracellular space] ⇌ pitavastatin [periplasm]. pitavastatin diffusion extracellular to periplasm, no gene assigned.
- pravastatin glucuronide [extracellular space] ⇌ pravastatin glucuronide [periplasm]. pravastatin glucuronide diffusion extracellular to periplasm, no gene assigned.
- H+ [periplasm] + pravastatin glucuronide [periplasm] → H+ [cytosol] + pravastatin glucuronide [cytosol]. Glucuronate transport in via proton symport pravastatin glucuronide, periplasmatic, no gene assigned.
- pravastatin [cytosol] → pravastatin [periplasm]. beta-glucuronidase reaction product export pravastatin, periplasmatic, no gene assigned.
- pravastatin [extracellular space] ⇌ pravastatin [periplasm]. pravastatin diffusion extracellular to periplasm, no gene assigned.
- Pyridoxamine [extracellular space] ⇌ Pyridoxamine [periplasm]. Pyridoxamine diffusion extracellular to periplasm, no gene assigned.
- ATP [cytosol] + H2O [cytosol] + Pyridoxamine [periplasm] → ADP [cytosol] + H+ [cytosol] + phosphate [cytosol] + Pyridoxamine [cytosol]. Pyridoxamine transport via ECF transporter, periplasmatic, no gene assigned.
- Pyridoxine [extracellular space] ⇌ Pyridoxine [periplasm]. Pyridoxine diffusion extracellular to periplasm, no gene assigned.
- ATP [cytosol] + H2O [cytosol] + Pyridoxine [periplasm] → ADP [cytosol] + H+ [cytosol] + phosphate [cytosol] + Pyridoxine [cytosol]. Pyridoxine transport via ECF transporter, periplasmatic, no gene assigned.
- Pyridoxal [extracellular space] ⇌ Pyridoxal [periplasm]. Pyridoxal diffusion extracellular to periplasm, no gene assigned.
- ATP [cytosol] + H2O [cytosol] + Pyridoxal [periplasm] → ADP [cytosol] + H+ [cytosol] + phosphate [cytosol] + Pyridoxal [cytosol]. Pyridoxal transport via ECF transporter, periplasmatic, no gene assigned.
- Lactam N-Glucuronide Of R406 [extracellular space] ⇌ Lactam N-Glucuronide Of R406 [periplasm]. Lactam N-Glucuronide Of R406 diffusion extracellular to periplasm, no gene assigned.
- H+ [periplasm] + Lactam N-Glucuronide Of R406 [periplasm] → H+ [cytosol] + Lactam N-Glucuronide Of R406 [cytosol]. Glucuronate transport in via proton symport Lactam N-Glucuronide Of R406, periplasmatic, no gene assigned.
- R406 [cytosol] → R406 [periplasm]. beta-glucuronidase reaction product export R406, periplasmatic, no gene assigned.
- R406 [extracellular space] ⇌ R406 [periplasm]. R406 diffusion extracellular to periplasm, no gene assigned.
- Glucuronide R529 [extracellular space] ⇌ Glucuronide R529 [periplasm]. Glucuronide R529 diffusion extracellular to periplasm, no gene assigned.
- H+ [periplasm] + Glucuronide R529 [periplasm] → H+ [cytosol] + Glucuronide R529 [cytosol]. Glucuronate transport in via proton symport Glucuronide R529, periplasmatic, no gene assigned.
- R529 [cytosol] → R529 [periplasm]. beta-glucuronidase reaction product export R529, periplasmatic, no gene assigned.
- R529 [extracellular space] ⇌ R529 [periplasm]. R529 diffusion extracellular to periplasm, no gene assigned.
- R788 (Fostamatinib) [extracellular space] ⇌ R788 (Fostamatinib) [periplasm]. R788 (Fostamatinib) diffusion extracellular to periplasm, no gene assigned.
- regorafenib-N-ß-glucuronide [extracellular space] ⇌ regorafenib-N-ß-glucuronide [periplasm]. regorafenib-N-?î?Ö-glucuronide diffusion extracellular to periplasm, no gene assigned.
- H+ [periplasm] + regorafenib-N-ß-glucuronide [periplasm] → H+ [cytosol] + regorafenib-N-ß-glucuronide [cytosol]. Glucuronate transport in via proton symport regorafenib-glucuronide, periplasmatic, no gene assigned.
- Regorafenib [cytosol] → Regorafenib [periplasm]. beta-glucuronidase reaction product export regorafenib, periplasmatic, no gene assigned.
- Regorafenib [extracellular space] ⇌ Regorafenib [periplasm]. Regorafenib diffusion extracellular to periplasm, no gene assigned.
- Repaglinide Acyl-Beta-D-Glucuronide [extracellular space] ⇌ Repaglinide Acyl-Beta-D-Glucuronide [periplasm]. Repaglinide Acyl-Beta-D-Glucuronide diffusion extracellular to periplasm, no gene assigned.
- H+ [periplasm] + Repaglinide Acyl-Beta-D-Glucuronide [periplasm] → H+ [cytosol] + Repaglinide Acyl-Beta-D-Glucuronide [cytosol]. Glucuronate transport in via proton symport Repaglinide Acyl-Beta-D-Glucuronide, periplasmatic, no gene assigned.
- Repaglinide [cytosol] → Repaglinide [periplasm]. beta-glucuronidase reaction product export Repaglinide, periplasmatic, no gene assigned.
- Repaglinide [extracellular space] ⇌ Repaglinide [periplasm]. Repaglinide diffusion extracellular to periplasm, no gene assigned.
- Riboflavin [extracellular space] ⇌ Riboflavin [periplasm]. Riboflavin diffusion extracellular to periplasm, no gene assigned.
- H+ [periplasm] + Riboflavin [periplasm] ⇌ H+ [cytosol] + Riboflavin [cytosol]. riboflavin transport in via proton symport reversible, periplasmatic, no gene assigned.
- D-ribose [extracellular space] ⇌ D-ribose [periplasm]. D-ribose diffusion extracellular to periplasm, no gene assigned.
- ATP [cytosol] + H2O [cytosol] + D-ribose [periplasm] → ADP [cytosol] + H+ [cytosol] + phosphate [cytosol] + D-ribose [cytosol]. D-ribose transport via ABC system, periplasmatic (EC 3.6.3.17), no gene assigned.
- ATP [cytosol] + H2O [cytosol] + D-ribose [cytosol] → ADP [cytosol] + H+ [cytosol] + phosphate [cytosol] + D-ribose [periplasm]. D-ribose transport out via ABC system, periplasmatic, no gene assigned.
- SKF 104557 Carbamyl Glucuronide [extracellular space] ⇌ SKF 104557 Carbamyl Glucuronide [periplasm]. SKF 104557 Carbamyl Glucuronide diffusion extracellular to periplasm, no gene assigned.
- H+ [periplasm] + SKF 104557 Carbamyl Glucuronide [periplasm] → H+ [cytosol] + SKF 104557 Carbamyl Glucuronide [cytosol]. Glucuronate transport in via proton symport SKF 104557 Carbamyl Glucuronide, periplasmatic, no gene assigned.
- SKF 104557 (N-Despropyl Ropinirole) [cytosol] → SKF 104557 (N-Despropyl Ropinirole) [periplasm]. beta-glucuronidase reaction product export SKF 104557  (N-Despropyl Ropinirole), periplasmatic, no gene assigned.
- SKF 104557 (N-Despropyl Ropinirole) [extracellular space] ⇌ SKF 104557 (N-Despropyl Ropinirole) [periplasm]. SKF 104557  (N-Despropyl Ropinirole) diffusion extracellular to periplasm, no gene assigned.
- SKF 96990 Glucuronide [extracellular space] ⇌ SKF 96990 Glucuronide [periplasm]. SKF 96990 Glucuronide diffusion extracellular to periplasm, no gene assigned.
- H+ [periplasm] + SKF 96990 Glucuronide [periplasm] → H+ [cytosol] + SKF 96990 Glucuronide [cytosol]. Glucuronate transport in via proton symport SKF 96990 Glucuronide, periplasmatic, no gene assigned.
- SKF 96990 [cytosol] → SKF 96990 [periplasm]. beta-glucuronidase reaction product export SKF 96990, periplasmatic, no gene assigned.
- SKF 96990 [extracellular space] ⇌ SKF 96990 [periplasm]. SKF 96990 diffusion extracellular to periplasm, no gene assigned.
- SKF 89124 Glucuronide [extracellular space] ⇌ SKF 89124 Glucuronide [periplasm]. SKF 89124 Glucuronide diffusion extracellular to periplasm, no gene assigned.
- H+ [periplasm] + SKF 89124 Glucuronide [periplasm] → H+ [cytosol] + SKF 89124 Glucuronide [cytosol]. Glucuronate transport in via proton symport SKF 89124 Glucuronide, periplasmatic, no gene assigned.
- Hydroxy Ropinirole [cytosol] → Hydroxy Ropinirole [periplasm]. beta-glucuronidase reaction product export Hydroxy Ropinirole, periplasmatic, no gene assigned.
- Hydroxy Ropinirole [extracellular space] ⇌ Hydroxy Ropinirole [periplasm]. Hydroxy Ropinirole diffusion extracellular to periplasm, no gene assigned.
- rosuvastatin-glucuronide [extracellular space] ⇌ rosuvastatin-glucuronide [periplasm]. rosuvastatin-glucuronide diffusion extracellular to periplasm, no gene assigned.
- H+ [periplasm] + rosuvastatin-glucuronide [periplasm] → H+ [cytosol] + rosuvastatin-glucuronide [cytosol]. Glucuronate transport in via proton symport rosuvastatin-glucuronide, periplasmatic, no gene assigned.
- rosuvastatin [cytosol] → rosuvastatin [periplasm]. beta-glucuronidase reaction product export rosuvastatin, periplasmatic, no gene assigned.
- rosuvastatin [extracellular space] ⇌ rosuvastatin [periplasm]. rosuvastatin diffusion extracellular to periplasm, no gene assigned.
- R-6-Hydroxywarfarin Glucuronate [extracellular space] ⇌ R-6-Hydroxywarfarin Glucuronate [periplasm]. R-6-Hydroxywarfarin Glucuronate diffusion extracellular to periplasm, no gene assigned.
- R-6-Hydroxywarfarin Glucuronate [periplasm] + H+ [periplasm] → R-6-Hydroxywarfarin Glucuronate [cytosol] + H+ [cytosol]. Glucuronate transport in via proton symport R-6-Hydroxywarfarin Glucuronate, periplasmatic, no gene assigned.
- R-6-Hydroxywarfarin [cytosol] → R-6-Hydroxywarfarin [periplasm]. beta-glucuronidase reaction product export R-6-Hydroxywarfarin, periplasmatic, no gene assigned.
- R-6-Hydroxywarfarin [extracellular space] ⇌ R-6-Hydroxywarfarin [periplasm]. R-6-Hydroxywarfarin diffusion extracellular to periplasm, no gene assigned.
- R-7-Hydroxy Warfarin Glucuronate [extracellular space] ⇌ R-7-Hydroxy Warfarin Glucuronate [periplasm]. R-7-Hydroxy Warfarin Glucuronate diffusion extracellular to periplasm, no gene assigned.
- R-7-Hydroxy Warfarin Glucuronate [periplasm] + H+ [periplasm] → R-7-Hydroxy Warfarin Glucuronate [cytosol] + H+ [cytosol]. Glucuronate transport in via proton symport R-7-Hydroxy Warfarin Glucuronate, periplasmatic, no gene assigned.
- R-7-Hydroxywarfarin [cytosol] → R-7-Hydroxywarfarin [periplasm]. beta-glucuronidase reaction product export R-7-Hydroxywarfarin, periplasmatic, no gene assigned.
- R-7-Hydroxywarfarin [extracellular space] ⇌ R-7-Hydroxywarfarin [periplasm]. R-7-Hydroxywarfarin diffusion extracellular to periplasm, no gene assigned.
- R-8-Hydroxywarfarin Glucuronate [extracellular space] ⇌ R-8-Hydroxywarfarin Glucuronate [periplasm]. R-8-Hydroxywarfarin Glucuronate diffusion extracellular to periplasm, no gene assigned.
- R-8-Hydroxywarfarin Glucuronate [periplasm] + H+ [periplasm] → R-8-Hydroxywarfarin Glucuronate [cytosol] + H+ [cytosol]. Glucuronate transport in via proton symport R-8-Hydroxywarfarin Glucuronate, periplasmatic, no gene assigned.
- R-8-Hydroxywarfarin [cytosol] → R-8-Hydroxywarfarin [periplasm]. beta-glucuronidase reaction product export R-8-Hydroxywarfarin, periplasmatic, no gene assigned.
- R-8-Hydroxywarfarin [extracellular space] ⇌ R-8-Hydroxywarfarin [periplasm]. R-8-Hydroxywarfarin diffusion extracellular to periplasm, no gene assigned.
- Salicin [extracellular space] ⇌ Salicin [periplasm]. Salicin diffusion extracellular to periplasm, no gene assigned.
- Phosphoenolpyruvate [cytosol] + Salicin [periplasm] → Pyruvate [cytosol] + Salicin 6-phosphate [cytosol]. salicin transport via PEP:Pyr PTS, periplasmatic, no gene assigned.
- D-glucitol [extracellular space] ⇌ D-glucitol [periplasm]. D-glucitol diffusion extracellular to periplasm, no gene assigned.
- Phosphoenolpyruvate [cytosol] + D-glucitol [periplasm] → Pyruvate [cytosol] + D-Sorbitol 6-phosphate [cytosol]. D sorbitol transport via PEPPyr PTS, periplasmatic, no gene assigned.
- Sb-611855 (Intermediate Of M3) [cytosol] → Sb-611855 (Intermediate Of M3) [periplasm]. beta-glucuronidase reaction product export Sb-611855 (Intermediate Of M3), periplasmatic, no gene assigned.
- Sb-611855 (Intermediate Of M3) [extracellular space] ⇌ Sb-611855 (Intermediate Of M3) [periplasm]. Sb-611855 (Intermediate Of M3) diffusion extracellular to periplasm, no gene assigned.
- Sb_Y (Intermediate Of M4) [cytosol] → Sb_Y (Intermediate Of M4) [periplasm]. beta-glucuronidase reaction product export Sb_Y (Intermediate Of M4), periplasmatic, no gene assigned.
- Sb_Y (Intermediate Of M4) [extracellular space] ⇌ Sb_Y (Intermediate Of M4) [periplasm]. Sb_Y (Intermediate Of M4) diffusion extracellular to periplasm, no gene assigned.
- SCH 488128 [extracellular space] ⇌ SCH 488128 [periplasm]. SCH 488128 diffusion extracellular to periplasm, no gene assigned.
- H+ [periplasm] + SCH 488128 [periplasm] → H+ [cytosol] + SCH 488128 [cytosol]. Glucuronate transport in via proton symport SCH 488128, periplasmatic, no gene assigned.
- SCH 57871 Glucuronide [extracellular space] ⇌ SCH 57871 Glucuronide [periplasm]. SCH 57871 Glucuronide diffusion extracellular to periplasm, no gene assigned.
- H+ [periplasm] + SCH 57871 Glucuronide [periplasm] → H+ [cytosol] + SCH 57871 Glucuronide [cytosol]. Glucuronate transport in via proton symport SCH 57871 Glucuronide, periplasmatic, no gene assigned.
- SCH 57871 [cytosol] → SCH 57871 [periplasm]. beta-glucuronidase reaction product export SCH 57871, periplasmatic, no gene assigned.

Subsystem: Transport, periplasmatic